Lactobacillus acidipiscis strain DSM 15353 (Tjmoutinho/Lactobacillus): Pyruvate metabolism
Organism: Ligilactobacillus acidipiscis
10 reactions and 18 genes.
The model file names no subsystems; reactions are grouped by the subsystem or pathway that their identifiers have in BiGG, VMH, KEGG or MetaCyc, so a group may be only a fragment of its pathway.

1. (R)-Lactate:ferricytochrome-c 2-oxidoreductase (rxn00146_c), EC 1.1.2.4
   2 Cytochrome c3+ + D-Lactate <=> Pyruvate + 2 H+ + 2 Cytochrome c2+  (cytosol)
   Genes: 89059_._3_._peg_._1049 or 89059_._3_._peg_._1085 or 89059_._3_._peg_._85

2. Pyruvate:oxygen 2-oxidoreductase (phosphorylating) (rxn00152_c), EC 1.2.3.3
   O2 + Phosphate + Pyruvate + H+ => CO2 + H2O2 + Acetylphosphate  (cytosol)
   Genes: 89059_._3_._peg_._1899 or 89059_._3_._peg_._292 or 89059_._3_._peg_._517

3. diphosphate:acetate phosphotransferase (rxn00230_c), EC 2.7.2.12
   PPi + Acetate <=> Phosphate + Acetylphosphate  (cytosol)
   Genes: 89059_._3_._peg_._1998 or 89059_._3_._peg_._2000

4. ATP:pyruvate,water phosphotransferase (rxn00147_c), EC 2.7.9.2
   H2O + ATP + Pyruvate => Phosphate + AMP + Phosphoenolpyruvate + 3 H+  (cytosol)
   Genes: 89059_._3_._peg_._1656

5. (R)-Lactate:NAD+ oxidoreductase (rxn00500_c), EC 1.1.1.28
   NAD + D-Lactate <=> NADH + Pyruvate + H+  (cytosol)
   Genes: (89059_._3_._peg_._1049 or 89059_._3_._peg_._1085 or 89059_._3_._peg_._85) or (89059_._3_._peg_._1049 or 89059_._3_._peg_._1085 or 89059_._3_._peg_._85)

6. (S)-Lactate:ferricytochrome-c 2-oxidoreductase (rxn00145_c), EC 1.1.2.3
   2 Cytochrome c3+ + L-Lactate <=> Pyruvate + 2 H+ + 2 Cytochrome c2+  (cytosol)
   Genes: 89059_._3_._peg_._2109 or 89059_._3_._peg_._341

7. Acetyl-CoA:formate C-acetyltransferase (rxn00157_c), EC 2.3.1.54
   Acetyl-CoA + Formate <=> CoA + Pyruvate  (cytosol)
   Genes: (89059_._3_._peg_._420 or 89059_._3_._peg_._627) or (89059_._3_._peg_._419 or 89059_._3_._peg_._628)

8. oxaloacetate carboxy-lyase (pyruvate-forming) (rxn00162_c), EC 1.1.1.38, 1.1.1.40, 4.1.1.112
   Oxaloacetate + H+ => CO2 + Pyruvate  (cytosol)
   Genes: 89059_._3_._peg_._573

9. (S)-lactaldehyde:NAD+ oxidoreductase (rxn01053_c), EC 1.2.1.-, 1.2.1.21, 1.2.1.22
   H2O + NAD + L-Lactaldehyde <=> NADH + 2 H+ + L-Lactate  (cytosol)
   Genes: 89059_._3_._peg_._2332

10. (S)-lactate acetaldehyde-lyase (formate-forming) (rxn00542_c), EC 4.1.2.36
   L-Lactate <=> Formate + Acetaldehyde  (cytosol)
   Genes: 89059_._3_._peg_._2143

Genes: 89059_._3_._peg_._1899, 89059_._3_._peg_._292, 89059_._3_._peg_._517, 89059_._3_._peg_._1049, 89059_._3_._peg_._1085, 89059_._3_._peg_._85, 89059_._3_._peg_._1656, 89059_._3_._peg_._573, 89059_._3_._peg_._2109, 89059_._3_._peg_._341, 89059_._3_._peg_._2332, 89059_._3_._peg_._1998, 89059_._3_._peg_._2000, 89059_._3_._peg_._2143, 89059_._3_._peg_._420, 89059_._3_._peg_._627, 89059_._3_._peg_._419, 89059_._3_._peg_._628